One subsystem of MAGs_co_12129 (ParkinsonLab/ChickenGIT_modeling), a genome-scale metabolic model of an organism or community that the file does not name: 20 reactions and 2 genes.

1. ATP:D-fructose-6-phosphate 1-phosphotransferase, EC 2.7.1.11
   ATP + D-fructose-6-phosphate => ADP + H+ + D-fructose-1,6-bisphosphate  (cytosol)
   Genes: MAGs_co_12129_fna4_27378_26422
   KEGG R00756; MetaNetX MNXR106666

2. D-fructose-1,6-bisphosphate D-glyceraldehyde-3-phosphate-lyase (glycerone-phosphate-forming), EC 4.1.2.13, 4.1.2.7
   D-fructose-1,6-bisphosphate <=> Glycerone-phosphate + Glyceraldehyde3-phosphate  (cytosol)
   Genes: MAGs_co_12129_fna2_102350_103282
   KEGG R01068; MetaNetX MNXR99459

3. Sedoheptulose 1,7-bisphosphate D-glyceraldehyde-3-phosphate-lyase, EC 4.1.2.13, 4.1.2.7
   Sedoheptulose 1,7-bisphosphate <=> Glycerone-phosphate + D-Erythrose4-phosphate  (cytosol)
   Genes: MAGs_co_12129_fna2_102350_103282
   KEGG R01829; MetaNetX MNXR99461

4. D-Fructose 1-phosphate D-glyceraldehyde-3-phosphate-lyase, EC 4.1.2.13, 4.1.2.7
   D-fructose-1-phosphate <=> Glycerone-phosphate + D-Glyceraldehyde  (cytosol)
   Genes: MAGs_co_12129_fna2_102350_103282
   KEGG R02568; MetaNetX MNXR99460

5. beta-D-fructose-1,6-bisphosphate D-glyceraldehyde-3-phosphate-lyase (glycerone-phosphate-forming), EC 4.1.2.13, 4.1.2.7
   1,6-di-O-phosphonato-beta-D-fructofuranose <=> Glycerone-phosphate + Glyceraldehyde3-phosphate  (cytosol)
   Genes: MAGs_co_12129_fna2_102350_103282

6. CTP:D-fructose-6-phosphate 1-phosphotransferase, EC 2.7.1.11
   CTP + D-fructose-6-phosphate => H+ + CDP + D-fructose-1,6-bisphosphate  (cytosol)
   Genes: MAGs_co_12129_fna4_27378_26422
   KEGG R00767; MetaNetX MNXR106674

7. UTP:D-fructose-6-phosphate 1-phosphotransferase, EC 2.7.1.11
   UTP + D-fructose-6-phosphate => H+ + UDP + D-fructose-1,6-bisphosphate  (cytosol)
   Genes: MAGs_co_12129_fna4_27378_26422
   KEGG R00769; MetaNetX MNXR106676

8. ITP:D-fructose-6-phosphate 1-phosphotransferase, EC 2.7.1.11
   ITP + D-fructose-6-phosphate => H+ + IDP + D-fructose-1,6-bisphosphate  (cytosol)
   Genes: MAGs_co_12129_fna4_27378_26422
   KEGG R00770; MetaNetX MNXR106677

9. ATP:Sedoheptulose 7-phosphate 1-phosphotransferase, EC 2.7.1.11
   ATP + Sedoheptulose7-phosphate => ADP + H+ + Sedoheptulose 1,7-bisphosphate  (cytosol)
   Genes: MAGs_co_12129_fna4_27378_26422
   KEGG R01843; MetaNetX MNXR102510

10. CTP:Sedoheptulose 7-phosphate 1-phosphotransferase, EC 2.7.1.11
   CTP + Sedoheptulose7-phosphate => H+ + CDP + Sedoheptulose 1,7-bisphosphate  (cytosol)
   Genes: MAGs_co_12129_fna4_27378_26422

11. UTP:Sedoheptulose 7-phosphate 1-phosphotransferase, EC 2.7.1.11
   UTP + Sedoheptulose7-phosphate => H+ + UDP + Sedoheptulose 1,7-bisphosphate  (cytosol)
   Genes: MAGs_co_12129_fna4_27378_26422

12. ITP:Sedoheptulose 7-phosphate 1-phosphotransferase, EC 2.7.1.11
   ITP + Sedoheptulose7-phosphate => H+ + IDP + Sedoheptulose 1,7-bisphosphate  (cytosol)
   Genes: MAGs_co_12129_fna4_27378_26422

13. ATP:D-tagatose-6-phosphate 1-phosphotransferase, EC 2.7.1.11
   ATP + D-Tagatose 6-phosphate => ADP + H+ + D-Tagatose 1,6-biphosphate  (cytosol)
   Genes: MAGs_co_12129_fna4_27378_26422
   KEGG R03236; MetaNetX MNXR102509

14. CTP:D-Tagatose 6-phosphate 1-phosphotransferase, EC 2.7.1.11
   CTP + D-Tagatose 6-phosphate => H+ + CDP + D-Tagatose 1,6-biphosphate  (cytosol)
   Genes: MAGs_co_12129_fna4_27378_26422
   KEGG R03237; MetaNetX MNXR108039

15. UTP:D-Tagatose 6-phosphate 1-phosphotransferase, EC 2.7.1.11
   UTP + D-Tagatose 6-phosphate => H+ + UDP + D-Tagatose 1,6-biphosphate  (cytosol)
   Genes: MAGs_co_12129_fna4_27378_26422
   KEGG R03238; MetaNetX MNXR108040

16. ITP:D-Tagatose 6-phosphate 1-phosphotransferase, EC 2.7.1.11
   ITP + D-Tagatose 6-phosphate => H+ + IDP + D-Tagatose 1,6-biphosphate  (cytosol)
   Genes: MAGs_co_12129_fna4_27378_26422
   KEGG R03239; MetaNetX MNXR108041

17. CTP:D-fructose-6-phosphate 1-phosphotransferase, EC 2.7.1.11
   CTP + 6-O-phosphonato-beta-D-fructofuranose => H+ + CDP + 1,6-di-O-phosphonato-beta-D-fructofuranose  (cytosol)
   Genes: MAGs_co_12129_fna4_27378_26422

18. UTP:D-fructose-6-phosphate 1-phosphotransferase, EC 2.7.1.11
   UTP + 6-O-phosphonato-beta-D-fructofuranose => H+ + UDP + 1,6-di-O-phosphonato-beta-D-fructofuranose  (cytosol)
   Genes: MAGs_co_12129_fna4_27378_26422

19. ITP:D-fructose-6-phosphate 1-phosphotransferase, EC 2.7.1.11
   ITP + 6-O-phosphonato-beta-D-fructofuranose => H+ + IDP + 1,6-di-O-phosphonato-beta-D-fructofuranose  (cytosol)
   Genes: MAGs_co_12129_fna4_27378_26422

20. ATP:D-fructose-6-phosphate 1-phosphotransferase, EC 2.7.1.11
   ATP + 6-O-phosphonato-beta-D-fructofuranose => ADP + H+ + 1,6-di-O-phosphonato-beta-D-fructofuranose  (cytosol)
   Genes: MAGs_co_12129_fna4_27378_26422

Genes: MAGs_co_12129_fna4_27378_26422, MAGs_co_12129_fna2_102350_103282

Subsystem: formaldehyde assimilation II (assimilatory RuMP Cycle)